Path2Models BMID000000141292: Tyrosine metabolism
Organism: Corynebacterium diphtheriae (strain PW8)
7 reactions and 8 genes.
The model assigns no subsystems; reactions are grouped by the KEGG pathway of their KEGG reaction, so a group may be only a fragment of its pathway. Arrows are two-way because the pipeline did not curate directions.

1. Succinate-semialdehyde:NADP+ oxidoreductase, EC 1.2.1.16, 1.2.1.79
   2 H(+) + succinate(2-) + NADPH <-> 4-oxobutanoate + H2O + NADP(+)  (intracellular)
   Genes: CDPW8_0805 or CDPW8_2311 or MetaCyc_GHZP_817_MONOMER

2. Succinate-semialdehyde:NAD+ oxidoreductase, EC 1.2.1.16, 1.2.1.24
   2 H(+) + NADH(2-) + succinate(2-) <-> 4-oxobutanoate + H2O + NAD(+)  (intracellular)
   Genes: CDPW8_0805 or CDPW8_2311

3. 3,4-dihydroxyphenylethyleneglycol:NAD+ oxidoreductase, EC 1.1.1.1
   3,4-dihydroxyphenylethyleneglycol + NAD(+) <-> H(+) + NADH(2-) + 3,4-dihydroxymandelaldehyde  (intracellular)
   Genes: CDPW8_2072 or MetaCyc_GHZP_2118_MONOMER

4. 4-Hydroxyphenylethanol:NAD+ oxidoreductase, EC 1.1.1.1, 1.1.1.90
   H(+) + NADH(2-) + (4-hydroxyphenyl)acetaldehyde <-> 2-(4-hydroxyphenyl)ethanol + NAD(+)  (intracellular)
   Genes: MetaCyc_GHZP_2118_MONOMER

5. L-tyrosine:2-oxoglutarate aminotransferase, EC 2.6.1.1, 2.6.1.5, 2.6.1.57, 2.6.1.9
   2-oxoglutarate + L-tyrosine zwitterion <-> 3-(4-hydroxyphenyl)pyruvate + L-glutamate  (intracellular)
   Genes: CDPW8_0139 or CDPW8_1554 or CDPW8_1673

6. L-Tyrosine:oxygen oxidoreductase (deaminating), EC 1.4.3.2
   H(+) + H2O + dioxygen + L-tyrosine zwitterion <-> H(+) + NH4(+) + 3-(4-hydroxyphenyl)pyruvate + hydrogen peroxide  (intracellular)
   Genes: CDPW8_0139 or CDPW8_1554 or CDPW8_1673

7. L-tyrosine:pyruvate aminotransferase, EC 2.6.1.58
   pyruvate + L-tyrosine zwitterion <-> 3-(4-hydroxyphenyl)pyruvate + L-alanine zwitterion  (intracellular)
   Genes: CDPW8_0139 or CDPW8_1554 or CDPW8_1673